A KEGG organism pathway
Organism: Candidatus Portiera aleyrodidarum BT-QVLC (Prokaryotes > Bacteria > other Gammaproteobacteria > Portiera)
Projected from a reference pathway through KEGG orthologs, so not all of it need apply to this organism.

Reactions:
NADP+ => NADPH. 6-Phospho-D-gluconate + NADP+ <=> D-Ribulose 5-phosphate + CO2 + NADPH + H+ (R01528, EC 1.1.1.44). Catalysed by 6-phosphogluconate dehydrogenase: C548_055.
NADP+ => NADPH. beta-D-Glucose 6-phosphate + NADP+ <=> D-Glucono-1,5-lactone 6-phosphate + NADPH + H+ (R02736, EC 1.1.1.363, 1.1.1.49). Catalysed by glucose-6-phosphate 1-dehydrogenase: C548_203.

The pathway described above: Glutathione metabolism - Candidatus Portiera aleyrodidarum BT-QVLC
KEGG pathway plo00480
Class: Metabolism > Metabolism of other amino acids
